Oxidative Phosphorylation in an organism or community that the file does not name
Subsystem of iCZ843_H_2 (abzuniga22/gem3), a genome-scale metabolic model of an organism or community that the file does not name. It holds 5 reactions and 18 genes.
The model file names no subsystems; reactions are grouped by the subsystem or pathway that their identifiers have in BiGG, VMH, KEGG or MetaCyc, so a group may be only a fragment of its pathway.

- 2 Ferrocytochrome c + 2 H+ + Hydrogen peroxide => 2 Ferricytochrome c + 2 H2O in the mitochondrion. Cytochrome c peroxidase, mitochondrial, encoded by maker_Scaffold_687-snap-gene-0.60.
- 4 Ferrocytochrome c [mitochondrion] + 8 H+ [mitochondrion] + O2 [mitochondrion] => 4 Ferricytochrome c [mitochondrion] + 4 H+ [cytoplasm] + 2 H2O [mitochondrion]. cytochrome c oxidase Complex IV, encoded by maker_Scaffold_2109-augustus-gene-0.10 and maker_Scaffold_3-augustus-gene-0.192.
- H2O + Diphosphate => 2 Phosphate in the chloroplast. Inorganic diphosphatase (EC 3.6.1.1), encoded by (genemark_Scaffold_777-abinit-gene-0.13) or (maker_Scaffold_1004-augustus-gene-0.54).
- H2O + Diphosphate => 2 Phosphate in the mitochondrion. inorganic pyrophosphatase (EC 3.6.1.1), encoded by (genemark_Scaffold_777-abinit-gene-0.13) or (maker_Scaffold_1004-augustus-gene-0.54).
- H+ + NADH + Ubiquinone => NAD+ + Ubiquinol in the mitochondrion. NADH:ubiquinone oxidoreductase Complex I, encoded by maker_Scaffold_166-augustus-gene-0.252 and augustus_masked_Scaffold_128-abinit-gene-0.11 and maker_Scaffold_183-augustus-gene-0.78 and maker_Scaffold_386-augustus-gene-0.15 and maker_Scaffold_1120-augustus-gene-0.81 and maker_Scaffold_255-augustus-gene-0.125 and maker_Scaffold_888-augustus-gene-0.206 and maker_Scaffold_1168-augustus-gene-0.66 and genemark_Scaffold_64-abinit-gene-0.89 and maker_Scaffold_438-snap-gene-0.29 and maker_Scaffold_1534-snap-gene-0.15 and maker_Scaffold_3-augustus-gene-0.181 and maker_Scaffold_514-snap-gene-0.23.